Pathway: 2-Oxocarboxylic acid metabolism - Blastococcus saxobsidens
KEGG pathway bsd01210
Organism: Blastococcus saxobsidens (Prokaryotes > Bacteria > Actinomycetota > Blastococcus)
Projected from a reference pathway through KEGG orthologs, so not all of it need apply to this organism.
Class: Pathway map

[Valine/isoleucine biosynthesis, pyruvate => valine / 2-oxobutanoate => isoleucine (module M00019, complete in this genome)]
(1) Pyruvate => (S)-2-Acetolactate. (S)-2-Acetolactate + CO2 <=> 2 Pyruvate (R00226, EC 2.2.1.6). Catalysed by acetolactate synthase I/II/III large subunit: BLASA_0438, BLASA_0992, ilvI (BLASA_3851); acetolactate synthase I/III small subunit: ilvH (BLASA_3850).
(2) (S)-2-Acetolactate <=> 3-Hydroxy-3-methyl-2-oxobutanoic acid (R05071, EC 1.1.1.86). Catalysed by ketol-acid reductoisomerase: ilvC (BLASA_0209), ilvC2 (BLASA_3849).
(3) 3-Hydroxy-3-methyl-2-oxobutanoic acid => (R)-2,3-Dihydroxy-3-methylbutanoate. (R)-2,3-Dihydroxy-3-methylbutanoate + NADP+ <=> 3-Hydroxy-3-methyl-2-oxobutanoic acid + NADPH + H+ (R04440, EC 1.1.1.86). Catalysed by ketol-acid reductoisomerase: ilvC, ilvC2.
* Alternative to steps 2-3: (S)-2-Acetolactate => (R)-2,3-Dihydroxy-3-methylbutanoate. (R)-2,3-Dihydroxy-3-methylbutanoate + NADP+ <=> (S)-2-Acetolactate + NADPH + H+ (R04439, EC 1.1.1.86). Catalysed by ketol-acid reductoisomerase: ilvC, ilvC2.
(4) (R)-2,3-Dihydroxy-3-methylbutanoate => 3-Methyl-2-oxobutanoic acid. (R)-2,3-Dihydroxy-3-methylbutanoate <=> 3-Methyl-2-oxobutanoic acid + H2O (R04441, EC 4.2.1.9). Catalysed by dihydroxy-acid dehydratase: ilvD (BLASA_3853).
(5) 3-Methyl-2-oxobutanoic acid <=> L-Valine. L-Valine + 2-Oxoglutarate <=> 3-Methyl-2-oxobutanoic acid + L-Glutamate (R01214, EC 2.6.1.42). Catalysed by branched-chain amino acid aminotransferase: ilvE (BLASA_3734).
(6) New starting compound: 2-Oxobutanoate => (S)-2-Aceto-2-hydroxybutanoate. Pyruvate + 2-Oxobutanoate <=> (S)-2-Aceto-2-hydroxybutanoate + CO2 (R08648, EC 2.2.1.6). Catalysed by acetolactate synthase I/II/III large subunit: BLASA_0438, BLASA_0992, ilvI; acetolactate synthase I/III small subunit: ilvH.
(7) (S)-2-Aceto-2-hydroxybutanoate <=> (R)-3-Hydroxy-3-methyl-2-oxopentanoate (R05069, EC 1.1.1.86). Catalysed by ketol-acid reductoisomerase: ilvC, ilvC2.
(8) (R)-3-Hydroxy-3-methyl-2-oxopentanoate => (R)-2,3-Dihydroxy-3-methylpentanoate. (R)-2,3-Dihydroxy-3-methylpentanoate + NADP+ <=> (R)-3-Hydroxy-3-methyl-2-oxopentanoate + NADPH + H+ (R05068, EC 1.1.1.86). Catalysed by ketol-acid reductoisomerase: ilvC, ilvC2.
(9) (R)-2,3-Dihydroxy-3-methylpentanoate => (S)-3-Methyl-2-oxopentanoic acid. (R)-2,3-Dihydroxy-3-methylpentanoate <=> (S)-3-Methyl-2-oxopentanoic acid + H2O (R05070, EC 4.2.1.9). Catalysed by dihydroxy-acid dehydratase: ilvD.
(10) (S)-3-Methyl-2-oxopentanoic acid <=> L-Isoleucine. L-Isoleucine + 2-Oxoglutarate <=> (S)-3-Methyl-2-oxopentanoic acid + L-Glutamate (R02199, EC 2.6.1.42). Catalysed by branched-chain amino acid aminotransferase: ilvE.

[Citrate cycle, first carbon oxidation, oxaloacetate => 2-oxoglutarate (module M00010, complete in this genome)]
(1) Oxaloacetate + Acetyl-CoA => Citrate. Citrate + CoA <=> Acetyl-CoA + H2O + Oxaloacetate (R00351, EC 2.3.3.1). Catalysed by citrate synthase: citA (BLASA_0671), gltA (BLASA_0864), BLASA_2970.
(2) Citrate => Isocitrate. Citrate <=> cis-Aconitate + H2O (R01325, EC 4.2.1.3). Catalysed by aconitate hydratase A / 2-methylisocitrate dehydratase: acnA (BLASA_3197). Then: Isocitrate <=> cis-Aconitate + H2O (R01900, EC 4.2.1.3). Catalysed by aconitate hydratase A / 2-methylisocitrate dehydratase: acnA. Alternatively: Citrate <=> Isocitrate (R01324, EC 4.2.1.3). Catalysed by aconitate hydratase A / 2-methylisocitrate dehydratase: acnA.
(3) Isocitrate => 2-Oxoglutarate. Isocitrate + NADP+ <=> Oxalosuccinate + NADPH + H+ (R01899, EC 1.1.1.42). Catalysed by isocitrate dehydrogenase: icd (BLASA_4208). Then: Oxalosuccinate <=> 2-Oxoglutarate + CO2 (R00268, EC 1.1.1.42). Catalysed by isocitrate dehydrogenase: icd. Alternatively: Isocitrate + NADP+ <=> 2-Oxoglutarate + CO2 + NADPH + H+ (R00267, EC 1.1.1.42). Catalysed by isocitrate dehydrogenase: icd.

[Ornithine biosynthesis, glutamate => ornithine (module M00028, complete in this genome)]
(1) L-Glutamate => N-Acetyl-L-glutamate. Acetyl-CoA + L-Glutamate <=> CoA + N-Acetyl-L-glutamate (R00259, EC 2.3.1.1). Catalysed by glutamate N-acetyltransferase / amino-acid N-acetyltransferase: argJ (BLASA_2444).
(2) N-Acetyl-L-glutamate => N-Acetyl-L-glutamate 5-phosphate. ATP + N-Acetyl-L-glutamate <=> ADP + N-Acetyl-L-glutamate 5-phosphate (R02649, EC 2.7.2.8). Catalysed by acetylglutamate kinase: argB (BLASA_2445).
(3) N-Acetyl-L-glutamate 5-phosphate => N-Acetyl-L-glutamate 5-semialdehyde. N-Acetyl-L-glutamate 5-semialdehyde + Orthophosphate + NADP+ <=> N-Acetyl-L-glutamate 5-phosphate + NADPH + H+ (R03443, EC 1.2.1.38). Catalysed by N-acetyl-gamma-glutamyl-phosphate reductase: argC (BLASA_2443).
(4) N-Acetyl-L-glutamate 5-semialdehyde => N-Acetylornithine. N-Acetylornithine + 2-Oxoglutarate <=> N-Acetyl-L-glutamate 5-semialdehyde + L-Glutamate (R02283, EC 2.6.1.11). Catalysed by acetylornithine/N-succinyldiaminopimelate aminotransferase: argD (BLASA_2446).
(5) N-Acetylornithine => L-Ornithine. N-Acetylornithine + H2O <=> Acetate + L-Ornithine (R00669, EC 3.5.1.16). Catalysed by acetylornithine deacetylase: BLASA_0632. Alternatively: N-Acetylornithine + L-Glutamate <=> L-Ornithine + N-Acetyl-L-glutamate (R02282, EC 2.3.1.35). Catalysed by glutamate N-acetyltransferase / amino-acid N-acetyltransferase: argJ.

[Leucine biosynthesis, 2-oxoisovalerate => 2-oxoisocaproate (module M00432, complete in this genome)]
(1) 3-Methyl-2-oxobutanoic acid + Acetyl-CoA => alpha-Isopropylmalate. alpha-Isopropylmalate + CoA <=> Acetyl-CoA + 3-Methyl-2-oxobutanoic acid + H2O (R01213, EC 2.3.3.13). Catalysed by 2-isopropylmalate synthase: leuA (BLASA_0501), leuA2 (BLASA_3843).
(2) alpha-Isopropylmalate => (2R,3S)-3-Isopropylmalate. alpha-Isopropylmalate <=> 2-Isopropylmaleate + H2O (R03968, EC 4.2.1.33). Catalysed by 3-isopropylmalate/(R)-2-methylmalate dehydratase large subunit: leuC (BLASA_3834); 3-isopropylmalate/(R)-2-methylmalate dehydratase small subunit: leuD (BLASA_3833). Then: (2R,3S)-3-Isopropylmalate <=> 2-Isopropylmaleate + H2O (R04001, EC 4.2.1.33). Catalysed by 3-isopropylmalate/(R)-2-methylmalate dehydratase large subunit: leuC; 3-isopropylmalate/(R)-2-methylmalate dehydratase small subunit: leuD.
(3) (2R,3S)-3-Isopropylmalate => 4-Methyl-2-oxopentanoate. (2R,3S)-3-Isopropylmalate + NAD+ <=> (2S)-2-Isopropyl-3-oxosuccinate + NADH + H+ (R04426, EC 1.1.1.85). Catalysed by 3-isopropylmalate dehydrogenase: BLASA_3366, leuB (BLASA_3844). Then: 4-Methyl-2-oxopentanoate + CO2 <=> (2S)-2-Isopropyl-3-oxosuccinate (R01652). Non-enzymatic.

[Isoleucine biosynthesis, pyruvate => 2-oxobutanoate (module M00535, partly present)]
(1) Pyruvate => (R)-2-Methylmalate. Reaction R07399. No gene is listed for this step.
(2) (R)-2-Methylmalate => 2-Methylmaleate. (R)-2-Methylmalate <=> 2-Methylmaleate + H2O (R03896, EC 4.2.1.35). Catalysed by 3-isopropylmalate/(R)-2-methylmalate dehydratase large subunit: leuC; 3-isopropylmalate/(R)-2-methylmalate dehydratase small subunit: leuD.
(3) 2-Methylmaleate => D-erythro-3-Methylmalate. 2-Methylmaleate + H2O <=> D-erythro-3-Methylmalate (R03898, EC 4.2.1.35). Catalysed by 3-isopropylmalate/(R)-2-methylmalate dehydratase large subunit: leuC; 3-isopropylmalate/(R)-2-methylmalate dehydratase small subunit: leuD.
(4) D-erythro-3-Methylmalate => 2-Oxobutanoate. 2-Oxobutanoate + CO2 + NADH + H+ <=> D-erythro-3-Methylmalate + NAD+ (R00994, EC 1.1.1.85). Catalysed by 3-isopropylmalate dehydrogenase: BLASA_3366, leuB.

[Further reactions]
* L-Aspartate => 4-Phospho-L-aspartate. ATP + L-Aspartate <=> ADP + 4-Phospho-L-aspartate (R00480, EC 2.7.2.4). Catalysed by aspartate kinase: ask (BLASA_0504).
* 4-Phospho-L-aspartate => L-Aspartate 4-semialdehyde. L-Aspartate 4-semialdehyde + Orthophosphate + NADP+ <=> 4-Phospho-L-aspartate + NADPH + H+ (R02291, EC 1.2.1.11). Catalysed by aspartate-semialdehyde dehydrogenase: asd (BLASA_0505).
* Links 2-Oxoglutarate + L-Phenylalanine and L-Glutamate + Phenylpyruvate. L-Phenylalanine + 2-Oxoglutarate <=> Phenylpyruvate + L-Glutamate (R00694, EC 2.6.1.1). Catalysed by aspartate aminotransferase: asp (BLASA_4328).
* Links 2-Oxoglutarate + L-Tyrosine and L-Glutamate + 3-(4-Hydroxyphenyl)pyruvate. L-Tyrosine + 2-Oxoglutarate <=> 3-(4-Hydroxyphenyl)pyruvate + L-Glutamate (R00734, EC 2.6.1.1). Catalysed by aspartate aminotransferase: asp.
* 2-Oxoglutarate => Succinyl-CoA. 2 Reduced ferredoxin + Succinyl-CoA + CO2 + 2 H+ <=> 2 Oxidized ferredoxin + 2-Oxoglutarate + CoA (R01197, EC 1.2.7.11, 1.2.7.3). Catalysed by 2-oxoglutarate/2-oxoacid ferredoxin oxidoreductase subunit alpha: korA (BLASA_4433); 2-oxoglutarate/2-oxoacid ferredoxin oxidoreductase subunit beta: korB (BLASA_4434).
* 2-Oxoglutarate => Succinyl-CoA. 2-Oxoglutarate + CoA + NAD+ <=> Succinyl-CoA + CO2 + NADH + H+ (R08549, EC 1.2.1.105). Catalysed by dihydrolipoyl dehydrogenase: bfmBC (BLASA_2089); multifunctional 2-oxoglutarate metabolism enzyme: kgd (BLASA_3982).
* 2-Oxoadipate => Glutaryl-CoA. 2-Oxoadipate + CoA + NAD+ <=> Glutaryl-CoA + CO2 + NADH + H+ (R01933, EC 1.2.1.-). Catalysed by dihydrolipoyl dehydrogenase: bfmBC.
* 2-Oxoadipate <=> L-2-Aminoadipate. L-2-Aminoadipate + 2-Oxoglutarate <=> 2-Oxoadipate + L-Glutamate (R01939, EC 2.6.1.39). Catalysed by 2-aminoadipate transaminase: BLASA_5067.
* Pyruvate => Acetyl-CoA. Pyruvate + CoA + NAD+ <=> Acetyl-CoA + CO2 + NADH + H+ (R00209, EC 1.2.1.104). Catalysed by pyruvate dehydrogenase E1 component: aceE (BLASA_1978); dihydrolipoyl dehydrogenase: bfmBC; pyruvate dehydrogenase E2 component (dihydrolipoyllysine-residue acetyltransferase): sucB (BLASA_2088).
* Pyruvate => Acetyl-CoA. 2 Reduced ferredoxin + Acetyl-CoA + CO2 + 2 H+ <=> 2 Oxidized ferredoxin + Pyruvate + CoA (R01196, EC 1.2.7.11). Catalysed by 2-oxoglutarate/2-oxoacid ferredoxin oxidoreductase subunit alpha: korA; 2-oxoglutarate/2-oxoacid ferredoxin oxidoreductase subunit beta: korB.
* 3-Methyl-2-oxobutanoic acid => 2-Methylpropanoyl-CoA. 3-Methyl-2-oxobutanoic acid + CoA + NAD+ <=> 2-Methylpropanoyl-CoA + CO2 + NADH + H+ (R01210, EC 1.2.1.25). Catalysed by 2-oxoisovalerate dehydrogenase E1 component subunit alpha: pdhA (BLASA_4719); 2-oxoisovalerate dehydrogenase E1 component subunit beta: pdhB (BLASA_4718); dihydrolipoyl dehydrogenase: bfmBC; 2-oxoisovalerate dehydrogenase E2 component (dihydrolipoyl transacylase): pdhC (BLASA_4717); 2-oxoisovalerate dehydrogenase E1 component: BLASA_1451.
* 2-Oxobutanoate <=> (S)-2-Aminobutanoate. (S)-2-Aminobutanoate + 2-Oxoglutarate <=> 2-Oxobutanoate + L-Glutamate (R10991, EC 2.6.1.42). Catalysed by branched-chain amino acid aminotransferase: ilvE.
* (S)-3-Methyl-2-oxopentanoic acid => (S)-2-Methylbutanoyl-CoA. (S)-3-Methyl-2-oxopentanoic acid + CoA + NAD+ <=> (S)-2-Methylbutanoyl-CoA + CO2 + NADH + H+ (R03171, EC 1.2.1.25). Catalysed by 2-oxoisovalerate dehydrogenase E1 component subunit alpha: pdhA; 2-oxoisovalerate dehydrogenase E1 component subunit beta: pdhB; dihydrolipoyl dehydrogenase: bfmBC; 2-oxoisovalerate dehydrogenase E2 component (dihydrolipoyl transacylase): pdhC; 2-oxoisovalerate dehydrogenase E1 component: BLASA_1451.
* Oxaloacetate <=> L-Aspartate. L-Aspartate + 2-Oxoglutarate <=> Oxaloacetate + L-Glutamate (R00355, EC 2.6.1.1). Catalysed by aspartate aminotransferase: asp.
* alpha-Isopropylmalate => (2R,3S)-3-Isopropylmalate. (2R,3S)-3-Isopropylmalate <=> alpha-Isopropylmalate (R10170, EC 4.2.1.33). Catalysed by 3-isopropylmalate/(R)-2-methylmalate dehydratase large subunit: leuC; 3-isopropylmalate/(R)-2-methylmalate dehydratase small subunit: leuD.
* (2R,3S)-3-Isopropylmalate => 4-Methyl-2-oxopentanoate. (2R,3S)-3-Isopropylmalate + NAD+ <=> 4-Methyl-2-oxopentanoate + CO2 + NADH + H+ (R10052, EC 1.1.1.85). Catalysed by 3-isopropylmalate dehydrogenase: BLASA_3366, leuB.
* 4-Methyl-2-oxopentanoate <=> L-Leucine. L-Leucine + 2-Oxoglutarate <=> 4-Methyl-2-oxopentanoate + L-Glutamate (R01090, EC 2.6.1.42). Catalysed by branched-chain amino acid aminotransferase: ilvE.
* 4-Methyl-2-oxopentanoate => 3-Methylbutanoyl-CoA. 4-Methyl-2-oxopentanoate + CoA + NAD+ <=> 3-Methylbutanoyl-CoA + CO2 + NADH + H+ (R01651, EC 1.2.1.25). Catalysed by 2-oxoisovalerate dehydrogenase E1 component subunit alpha: pdhA; 2-oxoisovalerate dehydrogenase E1 component subunit beta: pdhB; dihydrolipoyl dehydrogenase: bfmBC; 2-oxoisovalerate dehydrogenase E2 component (dihydrolipoyl transacylase): pdhC; 2-oxoisovalerate dehydrogenase E1 component: BLASA_1451.
* L-Alanine <=> Pyruvate. L-Alanine + Glyoxylate <=> Pyruvate + Glycine (R00369, EC 2.6.1.44, 2.6.1.-). Catalysed by alanine-glyoxylate transaminase / serine-glyoxylate transaminase / serine-pyruvate transaminase: BLASA_2336; 2-aminoadipate transaminase: BLASA_5067.
* 2-(2'-Methylthio)ethylmalic acid <=> 3-(2'-Methylthio)ethylmalic acid (R08620, EC 4.2.1.170). Catalysed by 3-isopropylmalate/(R)-2-methylmalate dehydratase large subunit: leuC.
* Links 2-Oxo-5-methylthiopentanoic acid and Homomethionine. 2-Oxo-5-methylthiopentanoic acid + L-Amino acid <=> Homomethionine + 2-Oxo acid (R08622, EC 2.6.1.-). Catalysed by branched-chain amino acid aminotransferase: ilvE.
* 2-(3'-Methylthio)propylmalic acid <=> 3-(3'-Methylthio)propylmalic acid (R08624, EC 4.2.1.170). Catalysed by 3-isopropylmalate/(R)-2-methylmalate dehydratase large subunit: leuC.
* Links 2-Oxo-6-methylthiohexanoic acid and Dihomomethionine. 2-Oxo-6-methylthiohexanoic acid + L-Amino acid <=> Dihomomethionine + 2-Oxo acid (R08626, EC 2.6.1.-). Catalysed by branched-chain amino acid aminotransferase: ilvE.
* 2-(4'-Methylthio)butylmalic acid <=> 3-(4'-Methylthio)butylmalic acid (R08628, EC 4.2.1.170). Catalysed by 3-isopropylmalate/(R)-2-methylmalate dehydratase large subunit: leuC.
* 2-(5'-Methylthio)pentylmalic acid <=> 3-(5'-Methylthio)pentylmalic acid (R08634, EC 4.2.1.170). Catalysed by 3-isopropylmalate/(R)-2-methylmalate dehydratase large subunit: leuC.
* 2-(6'-Methylthio)hexylmalic acid <=> 3-(6'-Methylthio)hexylmalic acid (R08641, EC 4.2.1.170). Catalysed by 3-isopropylmalate/(R)-2-methylmalate dehydratase large subunit: leuC.
* 2-(7'-Methylthio)heptylmalic acid <=> 3-(7'-Methylthio)heptylmalic acid (R08645, EC 4.2.1.170). Catalysed by 3-isopropylmalate/(R)-2-methylmalate dehydratase large subunit: leuC.

[Modules complete in this genome]
* Valine/isoleucine biosynthesis, pyruvate => valine / 2-oxobutanoate => isoleucine (M00019)
* Ornithine biosynthesis, glutamate => ornithine (M00028)
* Citrate cycle, first carbon oxidation, oxaloacetate => 2-oxoglutarate (M00010)
* Citrate cycle, second carbon oxidation, 2-oxoglutarate => oxaloacetate (M00011)
* Leucine biosynthesis, 2-oxoisovalerate => 2-oxoisocaproate (M00432)
* Pyruvate oxidation, pyruvate => acetyl-CoA (M00307)
